One subsystem of KBase model GCF_000252855.1, a genome-scale metabolic model of Riemerella anatipestifer ATCC 11845 = DSM 15868: 9 reactions and 5 genes.
The model file names no subsystems; reactions are grouped by the subsystem or pathway that their identifiers have in BiGG, VMH, KEGG or MetaCyc, so a group may be only a fragment of its pathway.

reaction | equation | compartment | EC | gene rule | PMID
ATP:pantothenate 4'-phosphotransferase | ATP + PAN <=> ADP + H+ + 4-phosphopantothenate | cytosol | 2.7.1.33 | RA0C_RS06740 | -
(R)-4'-Phosphopantothenate:L-cysteine ligase | CTP + L-Cysteine + 4-phosphopantothenate => PPi + CMP + 2 H+ + (R)-4'-Phosphopantothenoyl-L-cysteine | cytosol | 6.3.2.5 | RA0C_RS07735 | -
N-[(R)-4'-Phosphopantothenoyl]-L-cysteine carboxy-lyase | H+ + (R)-4'-Phosphopantothenoyl-L-cysteine => CO2 + Phosphopantetheine | cytosol | 4.1.1.36 | RA0C_RS07735 | -
ATP:pantetheine-4'-phosphate adenylyltransferase | ATP + Phosphopantetheine <=> PPi + Dephospho-CoA | cytosol | 2.7.7.3 | RA0C_RS09005 | -
ATP:dephospho-CoA 3'-phosphotransferase | ATP + Dephospho-CoA => ADP + CoA + H+ | cytosol | 2.7.1.24 | RA0C_RS08120 | -
(R)-4'-Phosphopantothenate:L-cysteine ligase | ATP + L-Cysteine + 4-phosphopantothenate => PPi + AMP + 2 H+ + (R)-4'-Phosphopantothenoyl-L-cysteine | cytosol | 6.3.2.5, 6.3.2.51 | RA0C_RS07735 | -
5,10-Methylenetetrahydrofolate:3-methyl-2-oxobutanoate hydroxymethyltransferase | H2O + 3-Methyl-2-oxobutanoate + 5-10-Methylenetetrahydrofolate <=> Tetrahydrofolate + 2-Dehydropantoate | cytosol | 2.1.2.11 | RA0C_RS08535 | -
(R)-Pantoate:NADP+ 2-oxidoreductase | NADPH + H+ + 2-Dehydropantoate => NADP + Pantoate | cytosol | 1.1.1.169 | - | -
CoA:apo-[acyl-carrier-protein] pantetheinephosphotransferase | CoA + apo-ACP => Adenosine 3-5-bisphosphate + ACP | cytosol | 2.7.8.-, 2.7.8.7 | - | -

Subsystem: Pantothenate and CoA biosynthesis